Pathway: Arginine biosynthesis - Bifidobacterium animalis subsp. lactis AD011
KEGG pathway bla00220
Organism: Bifidobacterium animalis subsp. lactis AD011 (Prokaryotes > Bacteria > Actinomycetota > Bifidobacterium)
Derived from the reference map by orthology, which does not show that the pathway is active here.
Class: Metabolism > Amino acid metabolism

Ornithine biosynthesis, glutamate => ornithine (module M00028, complete in this genome):
(1) L-Glutamate => N-Acetyl-L-glutamate. Acetyl-CoA + L-Glutamate <=> CoA + N-Acetyl-L-glutamate (R00259, EC 2.3.1.1). Catalysed by glutamate N-acetyltransferase / amino-acid N-acetyltransferase: argJ (BLA_1246); N-acetylglutamate synthase: BLA_1389.
(2) N-Acetyl-L-glutamate => N-Acetyl-L-glutamate 5-phosphate. ATP + N-Acetyl-L-glutamate <=> ADP + N-Acetyl-L-glutamate 5-phosphate (R02649, EC 2.7.2.8). Catalysed by acetylglutamate kinase: argB (BLA_1247).
(3) N-Acetyl-L-glutamate 5-phosphate => N-Acetyl-L-glutamate 5-semialdehyde. N-Acetyl-L-glutamate 5-semialdehyde + Orthophosphate + NADP+ <=> N-Acetyl-L-glutamate 5-phosphate + NADPH + H+ (R03443, EC 1.2.1.38). Catalysed by N-acetyl-gamma-glutamyl-phosphate reductase: argC (BLA_1245).
(4) N-Acetyl-L-glutamate 5-semialdehyde => N-Acetylornithine. N-Acetylornithine + 2-Oxoglutarate <=> N-Acetyl-L-glutamate 5-semialdehyde + L-Glutamate (R02283, EC 2.6.1.11). Catalysed by acetylornithine/N-succinyldiaminopimelate aminotransferase: argD (BLA_1248).
(5) N-Acetylornithine <=> L-Ornithine. N-Acetylornithine + L-Glutamate <=> L-Ornithine + N-Acetyl-L-glutamate (R02282, EC 2.3.1.35). Catalysed by glutamate N-acetyltransferase / amino-acid N-acetyltransferase: argJ.

Arginine biosynthesis, ornithine => arginine (module M00844, complete in this genome):
(1) Carbamoyl phosphate + L-Ornithine => L-Citrulline. Carbamoyl phosphate + L-Ornithine <=> Orthophosphate + L-Citrulline (R01398, EC 2.1.3.3). Catalysed by ornithine carbamoyltransferase: argF (BLA_1249).
(2) L-Citrulline + L-Aspartate => N-(L-Arginino)succinate. ATP + L-Citrulline + L-Aspartate <=> AMP + Diphosphate + N-(L-Arginino)succinate (R01954, EC 6.3.4.5). Catalysed by argininosuccinate synthase: argG (BLA_1251).
(3) N-(L-Arginino)succinate => L-Arginine + Fumarate. N-(L-Arginino)succinate <=> Fumarate + L-Arginine (R01086, EC 4.3.2.1). Catalysed by argininosuccinate lyase: argH (BLA_1252).

Ornithine-ammonia cycle (module M00978, partly present):
(1) Ammonia => L-Glutamine. ATP + L-Glutamate + Ammonia <=> ADP + Orthophosphate + L-Glutamine (R00253, EC 6.3.1.2). Catalysed by glutamine synthetase: glnA (BLA_0796), glnA (BLA_1226).
(2) L-Glutamine => Carbamoyl phosphate. 2 ATP + L-Glutamine + HCO3- + H2O <=> 2 ADP + Orthophosphate + L-Glutamate + Carbamoyl phosphate (R00575, EC 6.3.5.5). Catalysed by carbamoyl-phosphate synthase large subunit: carB (BLA_1154); carbamoyl-phosphate synthase small subunit: carA (BLA_1153).
(3) Carbamoyl phosphate => L-Citrulline. Reaction R01398 (argF), as in step 1 of module M00844.
(4) L-Citrulline => N-(L-Arginino)succinate. Reaction R01954 (argG), as in step 2 of module M00844.
(5) N-(L-Arginino)succinate => L-Arginine. Reaction R01086 (argH), as in step 3 of module M00844.
(6) L-Arginine => CO2 + Ammonia. Reaction R13308. No gene is listed for this step.

Further reactions:
L-Glutamate <=> Ammonia. L-Glutamate + NADP+ + H2O <=> 2-Oxoglutarate + Ammonia + NADPH + H+ (R00248, EC 1.4.1.4). Catalysed by glutamate dehydrogenase (NADP+): gdhA (BLA_0010).
L-Glutamine => Ammonia. L-Glutamine + H2O <=> L-Glutamate + Ammonia (R00256, EC 6.3.5.5). Catalysed by carbamoyl-phosphate synthase large subunit: carB; carbamoyl-phosphate synthase small subunit: carA.
2-Oxoglutarate => L-Glutamate. L-Alanine + 2-Oxoglutarate <=> Pyruvate + L-Glutamate (R00258, EC 2.6.1.2). Catalysed by alanine-synthesizing transaminase: BLA_1362.
2-Oxoglutarate => L-Glutamate. L-Aspartate + 2-Oxoglutarate <=> Oxaloacetate + L-Glutamate (R00355, EC 2.6.1.1). Catalysed by aspartate aminotransferase: aspC (BLA_0292); aspartate aminotransferase: BLA_0243.

Modules complete in this genome:
Ornithine biosynthesis, glutamate => ornithine (M00028)
Arginine biosynthesis, ornithine => arginine (M00844)
